One subsystem of Path2Models BMID000000140450, a genome-scale metabolic model of Mycobacterium tuberculosis (strain KZN 1435 / MDR): 1 reaction and 1 gene.
The model assigns no subsystems; reactions are grouped by the KEGG pathway of their KEGG reaction, so a group may be only a fragment of its pathway. Arrows are two-way because the pipeline did not curate directions.

1. R05440, EC 1.14.12.-
   H(+) + NADH(2-) + ethylbenzene + dioxygen <-> cis-1,2-dihydro-3-ethylcatechol + NAD(+)  (intracellular)
   Genes: TBMG_02125

Subsystem: Ethylbenzene degradation